H. lacustris v0.0.1 (asaldivar93/haematococcus_lacustris): G_Methionine metabolism
Organism: an organism or community that the file does not name
23 reactions and 15 genes.

reaction | equation | compartment | EC | gene rule | PMID
adenosylhomocysteinase, mitochondria | S-Adenosyl-L-homocysteine + H2O <=> Adenosine + L-Homocysteine | mitochondrion | 3.3.1.1 | KAJ9527531.1 | -
5-methyltetrahydropteroyltriglutamate---homocysteine S-methyltransferase | H+ + L-Homocysteine + 5-Methyltetrahydropteroyltri-L-glutamate => Tetrahydropteroyltri-L-glutamate + L-Methionine | mitochondrion | 2.1.1.14 | KAJ9534435.1 | -
methionine adenosyltransferase, mitochondria | ATP + H2O + L-Methionine => S-Adenosyl-L-methionine + H+ + Phosphate + Diphosphate | mitochondrion | 2.5.1.6 | KAJ9505750.1 | -
O-acetyl-L-homoserine acetate-lyase | O-Acetyl-L-homoserine + Reduced thioredoxin + Thiosulfate => Acetate + H+ + L-Homocysteine + HSO3 + Oxidized thioredoxin | chloroplast | 2.5.1.49 | KAJ9519956.1 | -
O-acetyl-L-homoserine:hydrogen sulfide S-(3-amino-3-carboxypropyl)transferase | O-Acetyl-L-homoserine + Hydrogen sulfide => Acetate + L-Homocysteine | chloroplast | 2.5.1.49 | KAJ9519956.1 | -
O-Acetyl-L-homoserine succinate-lyase | O-Acetyl-L-homoserine + L-Cysteine => Acetate + L-Cystathionine + H+ | chloroplast | 2.5.1.48 | KAJ9519956.1 | -
cystathionine beta-lyase | L-Cystathionine + H2O => L-Homocysteine + Ammonium + Pyruvate | chloroplast | 4.4.1.8 | KAJ9512528.1 | -
cystathione synthase | L-Cysteine + O-Phospho-L-homoserine => L-Cystathionine + Phosphate | chloroplast | 4.2.1.22 | KAJ9519956.1 | -
S-methyl-5-thioribose kinase | 5-Methylthio-D-ribose + ATP => 5-Methylthio-5-deoxy-D-ribose 1-phosphate + ADP + H+ | cytoplasm | - | KAJ9505804.1 | -
S-methyl-5-thioribose-1-phosphate isomerase | 5-Methylthio-5-deoxy-D-ribose 1-phosphate => 5-Methylthio-5-deoxy-D-ribulose 1-phosphate | cytoplasm | - | KAJ9514734.1 | -
S-Methyl-5-thio-D-ribulose-1-phosphate hydro-lyase | 5-Methylthio-5-deoxy-D-ribulose 1-phosphate <=> 2,3-diketo-5-methylthio-1-phosphopentane + H2O | cytoplasm | - | KAJ9512513.1 | -
acireductone synthase | 2,3-diketo-5-methylthio-1-phosphopentane => 2-Hydroxy-3-keto-5-methylthiopentenyl-1-phosphate + H+ | cytoplasm | 3.1.3.77, 5.3.2.5 | KAJ9512513.1 | -
acireductone synthase, phosphate forming | 2-Hydroxy-3-keto-5-methylthiopentenyl-1-phosphate + H2O => 1,2-Dihydroxy-5-(methylthio)pent-1-en-3-one + Phosphate | cytoplasm | - | KAJ9512513.1 | -
acireductone dioxygenase | 1,2-Dihydroxy-5-(methylthio)pent-1-en-3-one + O2 => 2-Keto-4-methylthiobutyric acid + Formate + H+ | cytoplasm | 1.13.11.54 | KAJ9512572.1 | -
methionine-oxoglutarate transaminase | 2-Keto-4-methylthiobutyric acid + L-Glutamate => 2-Oxoglutarate + L-Methionine | cytoplasm | - | KAJ9529175.1 | -
methionine adenosyltransferase | ATP + H2O + L-Methionine => S-Adenosyl-L-methionine + Phosphate + Diphosphate | cytoplasm | 2.5.1.6 | KAJ9505750.1 | -
1-aminocyclopropane-1-carboxylate synthase | S-Adenosyl-L-methionine => 1-Aminocyclopropane-1-carboxylate + 5-Methylthioadenosine + H+ | cytoplasm | 4.4.1.14 | KAJ9515929.1 | -
S-methyl-5'-thioadenosine phosphorylase | 5-Methylthioadenosine + Phosphate => 5-Methylthio-5-deoxy-D-ribose 1-phosphate + Adenine | cytoplasm | - | - | -
DNA (cytosine-5-)-methyltransferase | S-Adenosyl-L-methionine + dnac => S-Adenosyl-L-homocysteine + H+ + dna5mtc | cytoplasm | 2.1.1.37 | KAJ9507077.1 | -
adenosylhomocysteinase | S-Adenosyl-L-homocysteine + H2O <=> Adenosine + L-Homocysteine | cytoplasm | 3.3.1.1 | KAJ9526643.1 | -
methionine---tRNA ligase | ATP + L-Methionine + tRNA(Met) => AMP + L-Methionyl-tRNA (Met) + Diphosphate | cytoplasm | - | KAJ9505752.1 | -
methionyl-tRNA formyltransferase | 10-Formyltetrahydrofolate + L-Methionyl-tRNA (Met) => N-Formylmethionyl-tRNA + H+ + 5,6,7,8-Tetrahydrofolate | cytoplasm | 2.1.2.9 | KAJ9533039.1 | -
acireductone dioxygenase, CO forming | 1,2-Dihydroxy-5-(methylthio)pent-1-en-3-one + O2 => 3-(Methylthio)propionic acid + Carbon monoxide + Formate + H+ | cytoplasm | 1.13.11.53 | KAJ9512572.1 | -